One subsystem of Model Exported from COBRA Toolbox (hongzhonglu/yeast_GEM_multi_omics_analysis), a genome-scale metabolic model of Saccharomyces cerevisiae S288C: 6 reactions and 2 genes.

1. bicarbonate formation
   CO2 + H2O <=> bicarbonate + H+  (cytoplasm)

2. bicarbonate formation
   CO2 + H2O <=> bicarbonate + H+  (cytoplasm)

3. bicarbonate formation
   CO2 + H2O <=> bicarbonate + H+  (cytoplasm)
   Genes: NCE103

4. bicarbonate formation
   CO2 + H2O <=> bicarbonate + H+  (cytoplasm)

5. nitric oxide, NADH2:oxygen oxidoreductase
   NADH + 2 oxygen + 2 nitric oxide => H+ + NAD + 2 nitrate  (cytoplasm)
   Genes: YHB1
   Note: added after new annotation (PR #142) | MetaNetX ID curated (PR #220) | KEGG ID curated (PR #220)

6. nitric oxide, NADPH2:oxygen oxidoreductase
   NADPH + 2 oxygen + 2 nitric oxide => H+ + NADP(+) + 2 nitrate  (cytoplasm)
   Genes: YHB1
   Note: added after new annotation (PR #142)

Subsystem: Nitrogen metabolism